One subsystem of Stanieria-Cyanosphaera (paromita98/RECONSTRUCTION-OF-GENOME-SCALE-METABOLIC-MODEL), a genome-scale metabolic model of Stanieria cyanosphaera: 6 reactions and 2 genes.

1. (R)-3-Hydroxytetradecanoly-[acyl-carrier-protein]:UDP-N-acetyl-glucosamine 3-O-(3-hydroxytetradecanoyl)transferase, EC 2.3.1.129
   UDP-N-acetylglucosamine + HMA => UDP-3-O-(beta-hydroxymyristoyl)-N-acetylglucosamine + ACP  (cytosol)
   Genes: NC_019748_1_4233233_4232466

2. UDP-3-O-[(3R)-3-hydroxymyristoyl]-N-acetylglucosamine amidohydrolase, EC 3.5.1.108
   H2O + UDP-3-O-(beta-hydroxymyristoyl)-N-acetylglucosamine <=> Acetate + UDP-3-O-(beta-hydroxymyristoyl)-D-glucosamine  (cytosol)

3. (3R)-3-hydroxymyristoyl-[acyl-carrier protein]:UDP-3-O-[(3R)-3-hydroxymyristoyl]-alpha-D-glucosamine N-acetyltransferase, EC 2.3.1.191
   UDP-3-O-(beta-hydroxymyristoyl)-D-glucosamine + HMA => H+ + UDP-2,3-bis(3-hydroxytetradecanoyl)glucosamine + ACP  (cytosol)

4. UDP-2,3-bis[(3R)-3-hydroxymyristoyl]-alpha-D-glucosamine 2,3-bis[(3R)-3-hydroxymyristoyl]-beta-D-glucosaminyl 1-phosphate phosphohydrolase, EC 3.6.1.54
   H2O + UDP-2,3-bis(3-hydroxytetradecanoyl)glucosamine => 2 H+ + UMP + Lipid X  (cytosol)

5. UDP-2,3-bis(3-hydroxytetradecanoyl)glucosamine:2,3-bis-(3-hydroxytetradecanoyl)-alpha-D-glucosaminyl-1-phosphate 2,3-bis(3-hydroxytetradecanoyl)-glucosaminyltransferase, EC 2.4.1.182
   UDP-2,3-bis(3-hydroxytetradecanoyl)glucosamine + Lipid X <=> UDP + Lipid A disaccharide  (cytosol)
   Genes: NC_019748_1_4232447_4231299

6. ATP:2,3,2',3'-tetrakis(3-hydroxytetradecanoyl)-D-glucosaminyl-beta-D-1,6-glucosaminyl-alpha-phosphate 4-O'-phosphotransferase, EC 2.7.1.130
   ATP + Lipid A disaccharide => H+ + ADP + Lipid IV(A)  (cytosol)

Subsystem: lipid IVA biosynthesis (generic)